Pathway: Vitamin B6 metabolism - Yersinia pseudotuberculosis IP 32953 (serotype 1)
KEGG pathway ypo00750
Organism: Yersinia pseudotuberculosis IP 32953 (serotype 1) (Prokaryotes > Bacteria > Enterobacteria > Yersinia)
Genes are placed on KEGG's reference pathway by orthology. The organism may not use every step.
Class: Metabolism > Metabolism of cofactors and vitamins

[Pyridoxal phosphate biosynthesis, erythrose-4P => pyridoxal-P (module M00124, complete in this genome)]
(1) D-Erythrose 4-phosphate <=> 4-Phospho-D-erythronate. D-Erythrose 4-phosphate + NAD+ + H2O <=> 4-Phospho-D-erythronate + NADH + H+ (R01825, EC 1.2.1.72). Catalysed by D-erythrose 4-phosphate dehydrogenase: epd (BZ17_3414).
(2) 4-Phospho-D-erythronate <=> 2-Oxo-3-hydroxy-4-phosphobutanoate. 4-Phospho-D-erythronate + NAD+ <=> 2-Oxo-3-hydroxy-4-phosphobutanoate + NADH + H+ (R04210, EC 1.1.1.290). Catalysed by erythronate-4-phosphate dehydrogenase: pdxB (BZ17_4019).
(3) 2-Oxo-3-hydroxy-4-phosphobutanoate <=> O-Phospho-4-hydroxy-L-threonine. O-Phospho-4-hydroxy-L-threonine + 2-Oxoglutarate <=> 2-Oxo-3-hydroxy-4-phosphobutanoate + L-Glutamate (R05085, EC 2.6.1.52). Catalysed by phosphoserine aminotransferase: serC (BZ17_1104).
(4) O-Phospho-4-hydroxy-L-threonine => 2-Amino-3-oxo-4-phosphonooxybutyrate. O-Phospho-4-hydroxy-L-threonine + NAD+ <=> 2-Amino-3-oxo-4-phosphonooxybutyrate + NADH + H+ (R05681, EC 1.1.1.262). Catalysed by 4-hydroxythreonine-4-phosphate dehydrogenase: pdxA (BZ17_1923).
(5) 2-Amino-3-oxo-4-phosphonooxybutyrate => 3-Amino-2-oxopropyl phosphate. 2-Amino-3-oxo-4-phosphonooxybutyrate <=> 3-Amino-2-oxopropyl phosphate + CO2 (R07406, EC 1.1.1.262). Catalysed by 4-hydroxythreonine-4-phosphate dehydrogenase: pdxA.
(6) 3-Amino-2-oxopropyl phosphate => Pyridoxine phosphate. 3-Amino-2-oxopropyl phosphate + 1-Deoxy-D-xylulose 5-phosphate <=> Pyridoxine phosphate + Orthophosphate + 2 H2O (R05838, EC 2.6.99.2). Catalysed by pyridoxine 5-phosphate synthase: pdxJ (BZ17_3744).
(7) Pyridoxine phosphate => Pyridoxal phosphate. Pyridoxine phosphate + Oxygen <=> Hydrogen peroxide + Pyridoxal phosphate (R00278, EC 1.4.3.5). Catalysed by pyridoxamine 5'-phosphate oxidase: pdxH (BZ17_176).

[Further reactions]
* O-Phospho-4-hydroxy-L-threonine => 4-Hydroxy-L-threonine. O-Phospho-4-hydroxy-L-threonine + H2O <=> 4-Hydroxy-L-threonine + Orthophosphate (R05086, EC 4.2.3.1). Catalysed by threonine synthase: thrC (BZ17_1953).
* Pyridoxal => Pyridoxal phosphate. ATP + Pyridoxal <=> ADP + Pyridoxal phosphate (R00174, EC 2.7.1.35). Catalysed by pyridoxine kinase: BZ17_178.
* Pyridoxal phosphate => Pyridoxal. Pyridoxal phosphate + H2O <=> Pyridoxal + Orthophosphate (R00173, EC 3.1.3.74). Catalysed by pyridoxal phosphatase: BZ17_1349; sugar-phosphatase / pyridoxal phosphatase: BZ17_2377.
* Pyridoxine <=> Pyridoxal. Pyridoxine + Oxygen <=> Pyridoxal + Hydrogen peroxide (R01711, EC 1.4.3.5). Catalysed by pyridoxamine 5'-phosphate oxidase: pdxH.
* Pyridoxine => Pyridoxine phosphate. ATP + Pyridoxine <=> ADP + Pyridoxine phosphate (R01909, EC 2.7.1.35). Catalysed by pyridoxine kinase: BZ17_178.
* Pyridoxine phosphate => Pyridoxine. Pyridoxine + Orthophosphate <=> Pyridoxine phosphate + H2O (R01911, EC 3.1.3.74). Catalysed by sugar-phosphatase / pyridoxal phosphatase: BZ17_2377.
* Pyridoxamine phosphate => Pyridoxal phosphate. Pyridoxamine phosphate + H2O + Oxygen <=> Pyridoxal phosphate + Ammonia + Hydrogen peroxide (R00277, EC 1.4.3.5). Catalysed by pyridoxamine 5'-phosphate oxidase: pdxH.
* Pyridoxamine <=> Pyridoxal. Pyridoxamine + H2O + Oxygen <=> Pyridoxal + Ammonia + Hydrogen peroxide (R01710, EC 1.4.3.5). Catalysed by pyridoxamine 5'-phosphate oxidase: pdxH.
* Pyridoxamine => Pyridoxamine phosphate. ATP + Pyridoxamine <=> ADP + Pyridoxamine phosphate (R02493, EC 2.7.1.35). Catalysed by pyridoxine kinase: BZ17_178.

[Modules complete in this genome]
* Pyridoxal phosphate biosynthesis, erythrose-4P => pyridoxal-P (M00124)
